AGORA2 Helicobacter pylori Hp H 4: Respiration
Organism: Helicobacter pylori Hp H 4
6 reactions and 6 genes.
Reactions are grouped by the subsystem they have in other AGORA2 strains.

1. ATP synthase (four protons for one ATP), periplasmatic (ATPS4pp)
   ADP [cytoplasm] + 4 H+ [periplasm] + phosphate [cytoplasm] => ATP [cytoplasm] + H2O [cytoplasm] + 3 H+ [cytoplasm]

2. cytochrome-c oxidase (2 protons) (CYO1b), EC 1.9.3.1
   2 Ferrocytochrome C + 2 H+ + 0.5 O2 => 2 Ferricytochrome c + H2O  (cytoplasm)
   Genes: DV46_RS03485 or DV46_RS03480 or DV46_RS03475 or DV46_RS03470

3. Cytochrome oxidase, proton pump (Menaquinol), periplasmatic (CYOmqpp)
   4 H+ [cytoplasm] + Menaquinol 8 [cytoplasm] + 0.5 O2 [cytoplasm] => H2O [cytoplasm] + 4 H+ [periplasm] + Menaquinone 8 [cytoplasm]

4. Fe2 NAD oxidoreductase (FE2DH)
   2 Fe2+ + H+ + NAD+ <=> 2 Fe3+ + NADH  (cytoplasm)
   Genes: DV46_RS03955

5. flavin reductase (NAD) (FLVRx), EC 1.5.1.36, 1.5.1.41
   H+ + NADH + Riboflavin => NAD+ + Reduced riboflavin  (cytoplasm)
   Genes: DV46_RS06915

6. NADH dehydrogenase (ubiquinone-8 & 3.5 protons), periplasmatic (NADH6pp)
   4.5 H+ [cytoplasm] + NADH [cytoplasm] + Ubiquinone-8 [cytoplasm] => 3.5 H+ [periplasm] + NAD+ [cytoplasm] + Ubiquinol-8 [cytoplasm]

Genes: DV46_RS03485, DV46_RS03480, DV46_RS03475, DV46_RS03470, DV46_RS03955, DV46_RS06915